# Cardiolipin Biosynthesis CL(22:5(4Z,7Z,10Z,13Z,16Z)/22:5(7Z,10Z,13Z,16Z,19Z)/22:5(7Z,10Z,13Z,16Z,19Z)/22:5(4Z,7Z,10Z,13Z,16Z)) (SMP0030006, PW030884)

Organism: Homo sapiens
Category: Metabolic

## Reactions
1. NADH + Dihydroxyacetone phosphate + Hydrogen Ion => NAD + Glycerol 3-phosphate; catalysed by Glycerol-3-phosphate dehydrogenase [NAD(+)], cytoplasmic (GPD1)
2. Osbondoyl-CoA + Glycerol 3-phosphate => Coenzyme A + LPA(22:5(4Z,7Z,10Z,13Z,16Z)/0:0); catalysed by Glycerol-3-phosphate acyltransferase 1, mitochondrial (GPAM)
3. Clupanodonoyl-CoA + LPA(22:5(4Z,7Z,10Z,13Z,16Z)/0:0) => Coenzyme A + PA(22:5(4Z,7Z,10Z,13Z,16Z)/22:5(7Z,10Z,13Z,16Z,19Z)); catalysed by 1-acyl-sn-glycerol-3-phosphate acyltransferase epsilon (AGPAT5)
4. Cytidine triphosphate + PA(22:5(4Z,7Z,10Z,13Z,16Z)/22:5(7Z,10Z,13Z,16Z,19Z)) => Pyrophosphate + CDP-DG(22:5(4Z,7Z,10Z,13Z,16Z)/22:5(7Z,10Z,13Z,16Z,19Z)); catalysed by Phosphatidate cytidylyltransferase 2 (CDS2); EC 2.7.7.41
5. CDP-DG(22:5(4Z,7Z,10Z,13Z,16Z)/22:5(7Z,10Z,13Z,16Z,19Z)) + Glycerol 3-phosphate => Cytidine monophosphate + PGP(22:5(4Z,7Z,10Z,13Z,16Z)/22:5(7Z,10Z,13Z,16Z,19Z)); catalysed by CDP-diacylglycerol--glycerol-3-phosphate 3-phosphatidyltransferase, mitochondrial (PGS1); EC 2.7.8.5
6. Water + PGP(22:5(4Z,7Z,10Z,13Z,16Z)/22:5(7Z,10Z,13Z,16Z,19Z)) => Phosphate + PG(22:5(4Z,7Z,10Z,13Z,16Z)/22:5(7Z,10Z,13Z,16Z,19Z)); catalysed by Phosphatidylglycerophosphatase and protein-tyrosine phosphatase 1 (PTPMT1)
7. CDP-DG(22:5(7Z,10Z,13Z,16Z,19Z)/22:5(4Z,7Z,10Z,13Z,16Z)) + PG(22:5(4Z,7Z,10Z,13Z,16Z)/22:5(7Z,10Z,13Z,16Z,19Z)) => Cytidine monophosphate + CL(22:5(4Z,7Z,10Z,13Z,16Z)/22:5(7Z,10Z,13Z,16Z,19Z)/22:5(7Z,10Z,13Z,16Z,19Z)/22:5(4Z,7Z,10Z,13Z,16Z)); catalysed by Cardiolipin synthase (CRLS1)

## Linked pathways
Glycolysis via Dihydroxyacetone phosphate

## Proteins
Phosphatidate cytidylyltransferase 2 (CDS2, O95674); Cardiolipin synthase (CRLS1, Q9UJA2); CDP-diacylglycerol--glycerol-3-phosphate 3-phosphatidyltransferase, mitochondrial (PGS1, Q32NB8); Glycerol-3-phosphate acyltransferase 1, mitochondrial (GPAM, Q9HCL2); Glycerol-3-phosphate dehydrogenase [NAD(+)], cytoplasmic (GPD1, P21695); Phosphatidylglycerophosphatase and protein-tyrosine phosphatase 1 (PTPMT1, Q8WUK0); 1-acyl-sn-glycerol-3-phosphate acyltransferase epsilon (AGPAT5, Q9NUQ2)

## Metabolites
CDP-DG(22:5(4Z,7Z,10Z,13Z,16Z)/22:5(7Z,10Z,13Z,16Z,19Z)); CDP-DG(22:5(7Z,10Z,13Z,16Z,19Z)/22:5(4Z,7Z,10Z,13Z,16Z)); CL(22:5(4Z,7Z,10Z,13Z,16Z)/22:5(7Z,10Z,13Z,16Z,19Z)/22:5(7Z,10Z,13Z,16Z,19Z)/22:5(4Z,7Z,10Z,13Z,16Z)); Clupanodonoyl-CoA; Coenzyme A; Cytidine monophosphate; Cytidine triphosphate; Dihydroxyacetone phosphate; Glycerol 3-phosphate; Hydrogen Ion; LPA(22:5(4Z,7Z,10Z,13Z,16Z)/0:0); NAD; NADH; Osbondoyl-CoA; PA(22:5(4Z,7Z,10Z,13Z,16Z)/22:5(7Z,10Z,13Z,16Z,19Z)); PG(22:5(4Z,7Z,10Z,13Z,16Z)/22:5(7Z,10Z,13Z,16Z,19Z)); PGP(22:5(4Z,7Z,10Z,13Z,16Z)/22:5(7Z,10Z,13Z,16Z,19Z)); Phosphate; Pyrophosphate; Water

## Summary
Cardiolipin (CL) is an important component of the inner mitochondrial membrane where it constitutes about 20% of the total lipid composition. It is essential for the optimal function of numerous enzymes that are involved in mitochondrial energy metabolism. (Wikipedia) Cardiolipin biosynthesis occurs mainly in the mitochondria, but there also exists an alternative synthesis route for CDP-diacylglycerol that takes place in the endoplasmic reticulum. This second route may supplement this pathway. All membrane-localized enzymes are coloured dark green in the image. First, dihydroxyacetone phosphate (or glycerone phosphate) from glycolysis is used by the cytosolic enzyme glycerol-3-phosphate dehydrogenase [NAD(+)] to synthesize sn-glycerol 3-phosphate. Second, the mitochondrial outer membrane enzyme glycerol-3-phosphate acyltransferase esterifies an acyl-group to the sn-1 position of sn-glycerol 3-phosphate to form 1-acyl-sn-glycerol 3-phosphate (lysophosphatidic acid or LPA). Third, the enzyme 1-acyl-sn-glycerol-3-phosphate acyltransferase converts LPA into phosphatidic acid (PA or 1,2-diacyl-sn-glycerol 3-phosphate) by esterifying an acyl-group to the sn-2 position of the glycerol backbone. PA is then transferred to the inner mitochondrial membrane to continue cardiolipin synthesis. Fourth, magnesium-dependent phosphatidate cytidylyltransferase catalyzes the conversion of PA into CDP-diacylglycerol. Fifth, CDP-diacylglycerol--glycerol-3-phosphate 3-phosphatidyltransferase synthesizes phosphatidylglycerophosphate (PGP). Sixth, phosphatidylglycerophosphatase and protein-tyrosine phosphatase dephosphorylates PGP to form phosphatidylglycerol (PG). Last, cardiolipin synthase catalyzes the synthesis of cardiolipin by transferring a phosphatidyl group from a second CDP-diacylglycerol to PG. It requires a divalent metal cation cofactor.

## References
PMID 16678169, PMID 21173190, PMID 22409430, PMID 18238778, PMID 16460752, PMID 24549054, PMID 7772607, PMID 14702039, PMID 17974005